One subsystem of KBase model GCF_000093025.1, a genome-scale metabolic model of Methylotenera versatilis 301: 10 reactions and 11 genes.
The model file names no subsystems; reactions are grouped by the subsystem or pathway that their identifiers have in BiGG, VMH, KEGG or MetaCyc, so a group may be only a fragment of its pathway.

reaction | equation | compartment | EC | gene rule | PMID
beta-D-Glucose-6-phosphate:NADP+ 1-oxoreductase | NADP + beta-D-Glucose 6-phosphate ⇌ NADPH + H+ + 6-phospho-D-glucono-1-5-lactone | cytosol | 1.1.1.49 | M301_RS05695 | -
6-Phospho-D-glucono-1,5-lactone lactonohydrolase | H2O + 6-phospho-D-glucono-1-5-lactone → H+ + 6-Phospho-D-gluconate | cytosol | 3.1.1.31 | M301_RS05705 | -
6-Phospho-D-gluconate hydro-lyase(2-dehydro-3-deoxy-6-phospho-D-gluconate-forming) | 6-Phospho-D-gluconate → H2O + 2-Keto-3-deoxy-6-phosphogluconate | cytosol | 4.2.1.12 | M301_RS10230 | -
2-dehydro-3-deoxy-D-gluconate-6-phosphate D-glyceraldehyde-3-phosphate-lyase | 2-Keto-3-deoxy-6-phosphogluconate ⇌ Pyruvate + Glyceraldehyde3-phosphate | cytosol | 4.1.2.-, 4.1.2.14 | M301_RS10225 | -
sedoheptulose-7-phosphate:D-glyceraldehyde-3-phosphate glyceronetransferase | Glyceraldehyde3-phosphate + Sedoheptulose7-phosphate ⇌ D-fructose-6-phosphate + D-Erythrose4-phosphate | cytosol | 2.2.1.2 | M301_RS07900 | -
Sedoheptulose-7-phosphate:D-glyceraldehyde-3-phosphate glycolaldehyde transferase | Glyceraldehyde3-phosphate + Sedoheptulose7-phosphate ⇌ ribose-5-phosphate + D-Xylulose5-phosphate | cytosol | 2.2.1.1 | M301_RS12100 | -
D-ribose-5-phosphate aldose-ketose-isomerase | ribose-5-phosphate ⇌ D-Ribulose5-phosphate | cytosol | 5.3.1.6 | M301_RS07990 and M301_RS00960 | -
D-Ribulose-5-phosphate 3-epimerase | D-Ribulose5-phosphate ⇌ D-Xylulose5-phosphate | cytosol | 5.1.3.1 | M301_RS13010 | -
ATP:D-ribose-5-phosphate diphosphotransferase | ATP + ribose-5-phosphate ⇌ AMP + H+ + PRPP | cytosol | 2.7.6.1 | M301_RS10660 | -
6-Phospho-D-gluconate:NADP+ 2-oxidoreductase (decarboxylating) | NADP + 6-Phospho-D-gluconate → NADPH + CO2 + D-Ribulose5-phosphate | cytosol | 1.1.1.351, 1.1.1.44 | M301_RS13420 | -

Subsystem: Pentose phosphate pathway